Fatty acid elongation in Ruminococcaceae bacterium D5
Subsystem of 1520815.0 (lanl/friendlyNets), a genome-scale metabolic model of Ruminococcaceae bacterium D5. It holds 6 reactions and 1 gene.
The model file names no subsystems; reactions are grouped by the subsystem or pathway that their identifiers have in BiGG, VMH, KEGG or MetaCyc, so a group may be only a fragment of its pathway.

- Hexanoyl-CoA + Acetyl-CoA <-> 3-Oxooctanoyl-CoA + CoA in the cytosol. Hexanoyl-CoA:acetyl-CoA C-acyltransferase (EC 2.3.1.16), encoded by SFJ18932.1.
- Octanoyl-CoA + Acetyl-CoA <-> 3-Oxodecanoyl-CoA + CoA in the cytosol. Octanoyl-CoA:acetyl-CoA C-acyltransferase (EC 2.3.1.16), encoded by SFJ18932.1 or SFJ18932.1.
- Myristoyl-CoA + Acetyl-CoA <-> 3-Oxopalmitoyl-CoA + CoA in the cytosol. myristoyl-CoA:acetylCoA C-myristoyltransferase (EC 2.3.1.155, 2.3.1.16), encoded by SFJ18932.1.
- Decanoyl-CoA + Acetyl-CoA <-> 3-Oxododecanoyl-CoA + CoA in the cytosol. Decanoyl-CoA:acetyl-CoA C-acyltransferase (EC 2.3.1.16), encoded by SFJ18932.1 or SFJ18932.1.
- Butyryl-CoA + Acetyl-CoA <-> 3-Oxohexanoyl-CoA + CoA in the cytosol. butanoyl-CoA:acetyl-CoA C-butanoyltransferase (EC 2.3.1.16, 2.3.1.9), encoded by SFJ18932.1 or SFJ18932.1.
- Lauroyl-CoA + Acetyl-CoA <-> 3-Oxotetradecanoyl-CoA + CoA in the cytosol. Lauroyl-CoA:acetyl-CoA C-acyltransferase (EC 2.3.1.16), encoded by SFJ18932.1 or SFJ18932.1.